Cardiolipin Biosynthesis CL(12:0/a-15:0/i-16:0/a-17:0) (PW193995)

Organism: Homo sapiens
Category: Metabolic

Description:
Cardiolipin (CL) is an important component of the inner mitochondrial membrane where it constitutes about 20% of the total lipid composition. It is essential for the optimal function of numerous enzymes that are involved in mitochondrial energy metabolism (Wikipedia). Cardiolipin biosynthesis occurs mainly in the mitochondria, but there also exists an alternative synthesis route for CDP-diacylglycerol that takes place in the endoplasmic reticulum. This second route may supplement this pathway. All membrane-localized enzymes are coloured dark green in the image. First, dihydroxyacetone phosphate (or glycerone phosphate) from glycolysis is used by the cytosolic enzyme glycerol-3-phosphate dehydrogenase [NAD(+)] to synthesize sn-glycerol 3-phosphate. Second, the mitochondrial outer membrane enzyme glycerol-3-phosphate acyltransferase esterifies an acyl-group to the sn-1 position of sn-glycerol 3-phosphate to form 1-acyl-sn-glycerol 3-phosphate (lysophosphatidic acid or LPA). Third, the enzyme 1-acyl-sn-glycerol-3-phosphate acyltransferase converts LPA into phosphatidic acid (PA or 1,2-diacyl-sn-glycerol 3-phosphate) by esterifying an acyl-group to the sn-2 position of the glycerol backbone. PA is then transferred to the inner mitochondrial membrane to continue cardiolipin synthesis. Fourth, magnesium-dependent phosphatidate cytidylyltransferase catalyzes the conversion of PA into CDP-diacylglycerol. Fifth, CDP-diacylglycerol--glycerol-3-phosphate 3-phosphatidyltransferase synthesizes phosphatidylglycerophosphate (PGP). Sixth, phosphatidylglycerophosphatase and protein-tyrosine phosphatase dephosphorylates PGP to form phosphatidylglycerol (PG). Last, cardiolipin synthase catalyzes the synthesis of cardiolipin by transferring a phosphatidyl group from a second CDP-diacylglycerol to PG. It requires a divalent metal cation cofactor.

Proteins:
Glycerol-3-phosphate dehydrogenase [NAD(+)], cytoplasmic (GPD1, P21695); 1-Acyl-sn-glycerol-3-phosphate acyltransferase epsilon (AGPAT5, Q9NUQ2); Phosphatidate cytidylyltransferase 2 (CDS2, O95674); CDP-diacylglycerol--glycerol-3-phosphate 3-phosphatidyltransferase, mitochondrial (PGS1, Q32NB8); Phosphatidylglycerophosphatase and protein-tyrosine phosphatase 1 (PTPMT1, Q8WUK0); Cardiolipin synthase (CRLS1, Q9UJA2); Glycerol-3-phosphate acyltransferase

Genes in the diagram:
GPAM

Metabolites:
Anteisopentadecanoyl-CoA; CDP-DG(i-16:0/a-17:0); Coenzyme A; Cytidine monophosphate; Cytidine triphosphate; Dihydroxyacetone phosphate; Glycerol 3-phosphate; Hydrogen Ion; Lauroyl-CoA; LysoPA(12:0/0:0); NAD; NADH; PG(16:0/16:0); Phosphate; Pyrophosphate; Water

Reactions among these elements:
1. Dihydroxyacetone phosphate + NADH => Glycerol 3-phosphate + NAD; catalysed by Glycerol-3-phosphate dehydrogenase [NAD(+)], cytoplasmic (GPD1)
2. Lauroyl-CoA + Glycerol 3-phosphate => Coenzyme A + LysoPA(12:0/0:0); catalysed by Glycerol-3-phosphate acyltransferase (GPAM), glycerol-3-phosphate acyltransferase

References:
PMID 16678169, PMID 21173190, PMID 22409430, PMID 18238778, PMID 16460752